1005039.0 (lanl/friendlyNets): superpathway of chorismate metabolism
Organism: Fimbriimonas ginsengisoli
3 reactions and 1 gene.
The model file names no subsystems; reactions are grouped by the subsystem or pathway that their identifiers have in BiGG, VMH, KEGG or MetaCyc, so a group may be only a fragment of its pathway.

1. 1,4-dihydroxy-2-naphthoate octaprenyltransferase (rxn08333_c0), EC 2.5.1.74
   1-4-Dihydroxy-2-naphthoate + Farnesylfarnesylgeraniol -> CO2 + PPi + 2-Demethylmenaquinol 8  (cytosol)

2. S-adenosylmethione:2-demthylmenaquinole methyltransferase (menaquinone 8) (rxn08130_c0), EC 2.1.1.163
   S-Adenosyl-L-methionine + 2-Demethylmenaquinol 8 <-> S-Adenosyl-homocysteine + H+ + Menaquinol 8  (cytosol)
   Genes: MBI3721893.1

3. 5-demethylubiquinone-8 methyltransferase (rxn40674_c0), EC 2.1.1.64
   S-Adenosyl-L-methionine + 2-Octaprenyl-3-methyl-5-hydroxy-6-methoxy-1,4-benzoquinone -> S-Adenosyl-homocysteine + H+ + Ubiquinol-8  (cytosol)